376_genome (pavan-kumar-s/community_modelling): L-arginine biosynthesis II (acetyl cycle)
Organism: an organism or community that the file does not name
9 reactions and 11 genes.

reaction | equation | compartment | EC | gene rule | PMID
L-Glutamine amidohydrolase | H2O + L-Glutamine → L-Glutamate + NH3 | cytosol | 6.3.5.5, 2.7.2.9 | (NODE_12_18544_15386 or NODE_3_477698_474522) and NODE_3_478840_477698 and (NODE_3_489164_490825 or NODE_9_17265_16354) and NODE_6_315605_316192 | -
Acetyl-CoA:L-glutamate N-acetyltransferase | L-Glutamate + Acetyl-CoA → H+ + CoA + N-Acetyl-L-glutamate | cytosol | 2.3.1.1 | NODE_1_1287482_1288819 | -
ATP:N-acetyl-L-glutamate 5-phosphotransferase | ATP + N-Acetyl-L-glutamate ⇌ ADP + n-acetylglutamyl-phosphate | cytosol | 2.7.2.8 | NODE_1_899133_899891 | -
N-acetyl-L-glutamate-5-semialdehyde:NADP+ 5-oxidoreductase (phosphrylating) | Phosphate + NADP + 2-Acetamido-5-oxopentanoate ⇌ H+ + NADPH + n-acetylglutamyl-phosphate | cytosol | 1.2.1.38 | NODE_1_1346572_1345652 | -
N2-Acetyl-L-ornithine:2-oxoglutarate aminotransferase | 2-Oxoglutarate + N-Acetylornithine ⇌ L-Glutamate + 2-Acetamido-5-oxopentanoate | cytosol | 2.6.1.11, 2.6.1.69 | NODE_1_1345627_1344518 | -
hydrogen-carbonate:L-glutamine amido-ligase (ADP-forming, carbamate-phosphorylating) | H2O + 2 ATP + L-Glutamine + H2CO3 → 2 H+ + 2 ADP + Phosphate + L-Glutamate + Carbamoylphosphate | cytosol | 6.3.5.5, 2.7.2.9 | (NODE_12_18544_15386 or NODE_3_477698_474522) and NODE_3_478840_477698 | -
L-Citrulline:L-aspartate ligase (AMP-forming) | ATP + L-Aspartate + Citrulline → 2 H+ + AMP + PPi + L-Argininosuccinate | cytosol | 6.3.4.5 | NODE_1_1347807_1346668 | -
2-(Nomega-L-arginino)succinate arginine-lyase (fumarate-forming) | L-Argininosuccinate ⇌ Fumarate + L-Arginine | cytosol | 4.3.2.1 | NODE_1_1287482_1288819 | -
rxn07456 | 2 ATP + NH3 + H2CO3 → 2 H+ + 2 ADP + Phosphate + Carbamoylphosphate | cytosol | 6.3.5.5, 2.7.2.9 | (NODE_12_18544_15386 or NODE_3_477698_474522) and NODE_3_478840_477698 | -